ecModel_batch (Yeast-Species-GEMs, ec_yHMPu5000034710_Kluyveromyces_dobzhanskii_GEM): Reactions with no subsystem (part 15 of 17)
Organism: an organism that the file does not name
3327 reactions and 607 genes.

2810. 1-phosphatidyl-1D-myo-inositol 4,5-bisphosphate (1-18:0, 2-18:1) transport, cell envelope-cytoplasm (reversible) (r_3622_REV)
   1-phosphatidyl-1D-myo-inositol 4,5-bisphosphate (1-18:0, 2-18:1) [cytoplasm] => 1-phosphatidyl-1D-myo-inositol 4,5-bisphosphate (1-18:0, 2-18:1) [cell envelope]

2811. 1-phosphatidyl-1D-myo-inositol 4,5-bisphosphate (1-18:0, 2-18:1) transport, cell envelope-ER membrane (r_3925)
   1-phosphatidyl-1D-myo-inositol 4,5-bisphosphate (1-18:0, 2-18:1) [cell envelope] => 1-phosphatidyl-1D-myo-inositol 4,5-bisphosphate (1-18:0, 2-18:1) [endoplasmic reticulum membrane]

2812. 1-phosphatidyl-1D-myo-inositol 4,5-bisphosphate (1-18:0, 2-18:1) transport, cell envelope-ER membrane (reversible) (r_3925_REV)
   1-phosphatidyl-1D-myo-inositol 4,5-bisphosphate (1-18:0, 2-18:1) [endoplasmic reticulum membrane] => 1-phosphatidyl-1D-myo-inositol 4,5-bisphosphate (1-18:0, 2-18:1) [cell envelope]

2813. 1-phosphatidyl-1D-myo-inositol 4,5-bisphosphate (1-18:0, 2-18:1) transport, nucleus-cytoplasm (reversible) (r_3638_REV)
   1-phosphatidyl-1D-myo-inositol 4,5-bisphosphate (1-18:0, 2-18:1) [cytoplasm] => 1-phosphatidyl-1D-myo-inositol 4,5-bisphosphate (1-18:0, 2-18:1) [nucleus]

2814. 1-phosphatidyl-1D-myo-inositol 4,5-bisphosphate (1-18:0, 2-18:1) transport, nucleus-cytoplasm (r_3638)
   1-phosphatidyl-1D-myo-inositol 4,5-bisphosphate (1-18:0, 2-18:1) [nucleus] => 1-phosphatidyl-1D-myo-inositol 4,5-bisphosphate (1-18:0, 2-18:1) [cytoplasm]

2815. 1-phosphatidyl-1D-myo-inositol 4,5-bisphosphate (1-18:1, 2-18:1) transport, cell envelope-cytoplasm (r_3623)
   1-phosphatidyl-1D-myo-inositol 4,5-bisphosphate (1-18:1, 2-18:1) [cell envelope] => 1-phosphatidyl-1D-myo-inositol 4,5-bisphosphate (1-18:1, 2-18:1) [cytoplasm]

2816. 1-phosphatidyl-1D-myo-inositol 4,5-bisphosphate (1-18:1, 2-18:1) transport, cell envelope-cytoplasm (reversible) (r_3623_REV)
   1-phosphatidyl-1D-myo-inositol 4,5-bisphosphate (1-18:1, 2-18:1) [cytoplasm] => 1-phosphatidyl-1D-myo-inositol 4,5-bisphosphate (1-18:1, 2-18:1) [cell envelope]

2817. 1-phosphatidyl-1D-myo-inositol 4,5-bisphosphate (1-18:1, 2-18:1) transport, cell envelope-ER membrane (r_3926)
   1-phosphatidyl-1D-myo-inositol 4,5-bisphosphate (1-18:1, 2-18:1) [cell envelope] => 1-phosphatidyl-1D-myo-inositol 4,5-bisphosphate (1-18:1, 2-18:1) [endoplasmic reticulum membrane]

2818. 1-phosphatidyl-1D-myo-inositol 4,5-bisphosphate (1-18:1, 2-18:1) transport, cell envelope-ER membrane (reversible) (r_3926_REV)
   1-phosphatidyl-1D-myo-inositol 4,5-bisphosphate (1-18:1, 2-18:1) [endoplasmic reticulum membrane] => 1-phosphatidyl-1D-myo-inositol 4,5-bisphosphate (1-18:1, 2-18:1) [cell envelope]

2819. 1-phosphatidyl-1D-myo-inositol 4,5-bisphosphate (1-18:1, 2-18:1) transport, nucleus-cytoplasm (reversible) (r_3639_REV)
   1-phosphatidyl-1D-myo-inositol 4,5-bisphosphate (1-18:1, 2-18:1) [cytoplasm] => 1-phosphatidyl-1D-myo-inositol 4,5-bisphosphate (1-18:1, 2-18:1) [nucleus]

2820. 1-phosphatidyl-1D-myo-inositol 4,5-bisphosphate (1-18:1, 2-18:1) transport, nucleus-cytoplasm (r_3639)
   1-phosphatidyl-1D-myo-inositol 4,5-bisphosphate (1-18:1, 2-18:1) [nucleus] => 1-phosphatidyl-1D-myo-inositol 4,5-bisphosphate (1-18:1, 2-18:1) [cytoplasm]

2821. 1-phosphatidyl-1D-myo-inositol 4-phosphate (1-16:0, 2-16:1) transport, cell envelope-cytoplasm (r_3624)
   1-phosphatidyl-1D-myo-inositol 4-phosphate (1-16:0, 2-16:1) [cell envelope] => 1-phosphatidyl-1D-myo-inositol 4-phosphate (1-16:0, 2-16:1) [cytoplasm]

2822. 1-phosphatidyl-1D-myo-inositol 4-phosphate (1-16:0, 2-16:1) transport, cell envelope-cytoplasm (reversible) (r_3624_REV)
   1-phosphatidyl-1D-myo-inositol 4-phosphate (1-16:0, 2-16:1) [cytoplasm] => 1-phosphatidyl-1D-myo-inositol 4-phosphate (1-16:0, 2-16:1) [cell envelope]

2823. 1-phosphatidyl-1D-myo-inositol 4-phosphate (1-16:0, 2-16:1) transport, cell envelope-ER membrane (r_3911)
   1-phosphatidyl-1D-myo-inositol 4-phosphate (1-16:0, 2-16:1) [cell envelope] => 1-phosphatidyl-1D-myo-inositol 4-phosphate (1-16:0, 2-16:1) [endoplasmic reticulum membrane]

2824. 1-phosphatidyl-1D-myo-inositol 4-phosphate (1-16:0, 2-16:1) transport, cell envelope-ER membrane (reversible) (r_3911_REV)
   1-phosphatidyl-1D-myo-inositol 4-phosphate (1-16:0, 2-16:1) [endoplasmic reticulum membrane] => 1-phosphatidyl-1D-myo-inositol 4-phosphate (1-16:0, 2-16:1) [cell envelope]

2825. 1-phosphatidyl-1D-myo-inositol 4-phosphate (1-16:1, 2-16:1) transport, cell envelope-cytoplasm (r_3625)
   1-phosphatidyl-1D-myo-inositol 4-phosphate (1-16:1, 2-16:1) [cell envelope] => 1-phosphatidyl-1D-myo-inositol 4-phosphate (1-16:1, 2-16:1) [cytoplasm]

2826. 1-phosphatidyl-1D-myo-inositol 4-phosphate (1-16:1, 2-16:1) transport, cell envelope-cytoplasm (reversible) (r_3625_REV)
   1-phosphatidyl-1D-myo-inositol 4-phosphate (1-16:1, 2-16:1) [cytoplasm] => 1-phosphatidyl-1D-myo-inositol 4-phosphate (1-16:1, 2-16:1) [cell envelope]

2827. 1-phosphatidyl-1D-myo-inositol 4-phosphate (1-16:1, 2-16:1) transport, cell envelope-ER membrane (r_3912)
   1-phosphatidyl-1D-myo-inositol 4-phosphate (1-16:1, 2-16:1) [cell envelope] => 1-phosphatidyl-1D-myo-inositol 4-phosphate (1-16:1, 2-16:1) [endoplasmic reticulum membrane]

2828. 1-phosphatidyl-1D-myo-inositol 4-phosphate (1-16:1, 2-16:1) transport, cell envelope-ER membrane (reversible) (r_3912_REV)
   1-phosphatidyl-1D-myo-inositol 4-phosphate (1-16:1, 2-16:1) [endoplasmic reticulum membrane] => 1-phosphatidyl-1D-myo-inositol 4-phosphate (1-16:1, 2-16:1) [cell envelope]

2829. 1-phosphatidyl-1D-myo-inositol 4-phosphate (1-18:0, 2-16:1) transport, cell envelope-cytoplasm (r_3626)
   1-phosphatidyl-1D-myo-inositol 4-phosphate (1-18:0, 2-16:1) [cell envelope] => 1-phosphatidyl-1D-myo-inositol 4-phosphate (1-18:0, 2-16:1) [cytoplasm]

2830. 1-phosphatidyl-1D-myo-inositol 4-phosphate (1-18:0, 2-16:1) transport, cell envelope-cytoplasm (reversible) (r_3626_REV)
   1-phosphatidyl-1D-myo-inositol 4-phosphate (1-18:0, 2-16:1) [cytoplasm] => 1-phosphatidyl-1D-myo-inositol 4-phosphate (1-18:0, 2-16:1) [cell envelope]

2831. 1-phosphatidyl-1D-myo-inositol 4-phosphate (1-18:0, 2-16:1) transport, cell envelope-ER membrane (r_3913)
   1-phosphatidyl-1D-myo-inositol 4-phosphate (1-18:0, 2-16:1) [cell envelope] => 1-phosphatidyl-1D-myo-inositol 4-phosphate (1-18:0, 2-16:1) [endoplasmic reticulum membrane]

2832. 1-phosphatidyl-1D-myo-inositol 4-phosphate (1-18:0, 2-16:1) transport, cell envelope-ER membrane (reversible) (r_3913_REV)
   1-phosphatidyl-1D-myo-inositol 4-phosphate (1-18:0, 2-16:1) [endoplasmic reticulum membrane] => 1-phosphatidyl-1D-myo-inositol 4-phosphate (1-18:0, 2-16:1) [cell envelope]

2833. 1-phosphatidyl-1D-myo-inositol 4-phosphate (1-18:1, 2-16:1) transport, cell envelope-cytoplasm (r_3627)
   1-phosphatidyl-1D-myo-inositol 4-phosphate (1-18:1, 2-16:1) [cell envelope] => 1-phosphatidyl-1D-myo-inositol 4-phosphate (1-18:1, 2-16:1) [cytoplasm]

2834. 1-phosphatidyl-1D-myo-inositol 4-phosphate (1-18:1, 2-16:1) transport, cell envelope-cytoplasm (reversible) (r_3627_REV)
   1-phosphatidyl-1D-myo-inositol 4-phosphate (1-18:1, 2-16:1) [cytoplasm] => 1-phosphatidyl-1D-myo-inositol 4-phosphate (1-18:1, 2-16:1) [cell envelope]

2835. 1-phosphatidyl-1D-myo-inositol 4-phosphate (1-18:1, 2-16:1) transport, cell envelope-ER membrane (r_3914)
   1-phosphatidyl-1D-myo-inositol 4-phosphate (1-18:1, 2-16:1) [cell envelope] => 1-phosphatidyl-1D-myo-inositol 4-phosphate (1-18:1, 2-16:1) [endoplasmic reticulum membrane]

2836. 1-phosphatidyl-1D-myo-inositol 4-phosphate (1-18:1, 2-16:1) transport, cell envelope-ER membrane (reversible) (r_3914_REV)
   1-phosphatidyl-1D-myo-inositol 4-phosphate (1-18:1, 2-16:1) [endoplasmic reticulum membrane] => 1-phosphatidyl-1D-myo-inositol 4-phosphate (1-18:1, 2-16:1) [cell envelope]

2837. 1-phosphatidyl-1D-myo-inositol 4-phosphate (1-16:0, 2-18:1) transport, cell envelope-cytoplasm (r_3628)
   1-phosphatidyl-1D-myo-inositol 4-phosphate (1-16:0, 2-18:1) [cell envelope] => 1-phosphatidyl-1D-myo-inositol 4-phosphate (1-16:0, 2-18:1) [cytoplasm]

2838. 1-phosphatidyl-1D-myo-inositol 4-phosphate (1-16:0, 2-18:1) transport, cell envelope-cytoplasm (reversible) (r_3628_REV)
   1-phosphatidyl-1D-myo-inositol 4-phosphate (1-16:0, 2-18:1) [cytoplasm] => 1-phosphatidyl-1D-myo-inositol 4-phosphate (1-16:0, 2-18:1) [cell envelope]

2839. 1-phosphatidyl-1D-myo-inositol 4-phosphate (1-16:0, 2-18:1) transport, cell envelope-ER membrane (r_3915)
   1-phosphatidyl-1D-myo-inositol 4-phosphate (1-16:0, 2-18:1) [cell envelope] => 1-phosphatidyl-1D-myo-inositol 4-phosphate (1-16:0, 2-18:1) [endoplasmic reticulum membrane]

2840. 1-phosphatidyl-1D-myo-inositol 4-phosphate (1-16:0, 2-18:1) transport, cell envelope-ER membrane (reversible) (r_3915_REV)
   1-phosphatidyl-1D-myo-inositol 4-phosphate (1-16:0, 2-18:1) [endoplasmic reticulum membrane] => 1-phosphatidyl-1D-myo-inositol 4-phosphate (1-16:0, 2-18:1) [cell envelope]

2841. 1-phosphatidyl-1D-myo-inositol 4-phosphate (1-16:1, 2-18:1) transport, cell envelope-cytoplasm (r_3629)
   1-phosphatidyl-1D-myo-inositol 4-phosphate (1-16:1, 2-18:1) [cell envelope] => 1-phosphatidyl-1D-myo-inositol 4-phosphate (1-16:1, 2-18:1) [cytoplasm]

2842. 1-phosphatidyl-1D-myo-inositol 4-phosphate (1-16:1, 2-18:1) transport, cell envelope-cytoplasm (reversible) (r_3629_REV)
   1-phosphatidyl-1D-myo-inositol 4-phosphate (1-16:1, 2-18:1) [cytoplasm] => 1-phosphatidyl-1D-myo-inositol 4-phosphate (1-16:1, 2-18:1) [cell envelope]

2843. 1-phosphatidyl-1D-myo-inositol 4-phosphate (1-16:1, 2-18:1) transport, cell envelope-ER membrane (r_3916)
   1-phosphatidyl-1D-myo-inositol 4-phosphate (1-16:1, 2-18:1) [cell envelope] => 1-phosphatidyl-1D-myo-inositol 4-phosphate (1-16:1, 2-18:1) [endoplasmic reticulum membrane]

2844. 1-phosphatidyl-1D-myo-inositol 4-phosphate (1-16:1, 2-18:1) transport, cell envelope-ER membrane (reversible) (r_3916_REV)
   1-phosphatidyl-1D-myo-inositol 4-phosphate (1-16:1, 2-18:1) [endoplasmic reticulum membrane] => 1-phosphatidyl-1D-myo-inositol 4-phosphate (1-16:1, 2-18:1) [cell envelope]

2845. 1-phosphatidyl-1D-myo-inositol 4-phosphate (1-18:0, 2-18:1) transport, cell envelope-cytoplasm (r_3630)
   1-phosphatidyl-1D-myo-inositol 4-phosphate (1-18:0, 2-18:1) [cell envelope] => 1-phosphatidyl-1D-myo-inositol 4-phosphate (1-18:0, 2-18:1) [cytoplasm]

2846. 1-phosphatidyl-1D-myo-inositol 4-phosphate (1-18:0, 2-18:1) transport, cell envelope-cytoplasm (reversible) (r_3630_REV)
   1-phosphatidyl-1D-myo-inositol 4-phosphate (1-18:0, 2-18:1) [cytoplasm] => 1-phosphatidyl-1D-myo-inositol 4-phosphate (1-18:0, 2-18:1) [cell envelope]

2847. 1-phosphatidyl-1D-myo-inositol 4-phosphate (1-18:0, 2-18:1) transport, cell envelope-ER membrane (r_3917)
   1-phosphatidyl-1D-myo-inositol 4-phosphate (1-18:0, 2-18:1) [cell envelope] => 1-phosphatidyl-1D-myo-inositol 4-phosphate (1-18:0, 2-18:1) [endoplasmic reticulum membrane]

2848. 1-phosphatidyl-1D-myo-inositol 4-phosphate (1-18:0, 2-18:1) transport, cell envelope-ER membrane (reversible) (r_3917_REV)
   1-phosphatidyl-1D-myo-inositol 4-phosphate (1-18:0, 2-18:1) [endoplasmic reticulum membrane] => 1-phosphatidyl-1D-myo-inositol 4-phosphate (1-18:0, 2-18:1) [cell envelope]

2849. 1-phosphatidyl-1D-myo-inositol 4-phosphate (1-18:1, 2-18:1) transport, cell envelope-cytoplasm (r_3631)
   1-phosphatidyl-1D-myo-inositol 4-phosphate (1-18:1, 2-18:1) [cell envelope] => 1-phosphatidyl-1D-myo-inositol 4-phosphate (1-18:1, 2-18:1) [cytoplasm]

2850. 1-phosphatidyl-1D-myo-inositol 4-phosphate (1-18:1, 2-18:1) transport, cell envelope-cytoplasm (reversible) (r_3631_REV)
   1-phosphatidyl-1D-myo-inositol 4-phosphate (1-18:1, 2-18:1) [cytoplasm] => 1-phosphatidyl-1D-myo-inositol 4-phosphate (1-18:1, 2-18:1) [cell envelope]

2851. 1-phosphatidyl-1D-myo-inositol 4-phosphate (1-18:1, 2-18:1) transport, cell envelope-ER membrane (r_3918)
   1-phosphatidyl-1D-myo-inositol 4-phosphate (1-18:1, 2-18:1) [cell envelope] => 1-phosphatidyl-1D-myo-inositol 4-phosphate (1-18:1, 2-18:1) [endoplasmic reticulum membrane]

2852. 1-phosphatidyl-1D-myo-inositol 4-phosphate (1-18:1, 2-18:1) transport, cell envelope-ER membrane (reversible) (r_3918_REV)
   1-phosphatidyl-1D-myo-inositol 4-phosphate (1-18:1, 2-18:1) [endoplasmic reticulum membrane] => 1-phosphatidyl-1D-myo-inositol 4-phosphate (1-18:1, 2-18:1) [cell envelope]

2853. 1-phosphatidyl-1D-myo-inositol 3,5-bisphosphate (1-16:0, 2-16:1) transport, vacuolar membrane-cytoplasm (r_3654)
   1-phosphatidyl-1D-myo-inositol 3,5-bisphosphate (1-16:0, 2-16:1) [vacuolar membrane] => 1-phosphatidyl-1D-myo-inositol 3,5-bisphosphate (1-16:0, 2-16:1) [cytoplasm]

2854. 1-phosphatidyl-1D-myo-inositol 3,5-bisphosphate (1-16:0, 2-16:1) transport, vacuolar membrane-cytoplasm (reversible) (r_3654_REV)
   1-phosphatidyl-1D-myo-inositol 3,5-bisphosphate (1-16:0, 2-16:1) [cytoplasm] => 1-phosphatidyl-1D-myo-inositol 3,5-bisphosphate (1-16:0, 2-16:1) [vacuolar membrane]

2855. 1-phosphatidyl-1D-myo-inositol 3,5-bisphosphate (1-16:0, 2-16:1) transport, vacuolar membrane-cell envelope (r_3949)
   1-phosphatidyl-1D-myo-inositol 3,5-bisphosphate (1-16:0, 2-16:1) [vacuolar membrane] => 1-phosphatidyl-1D-myo-inositol 3,5-bisphosphate (1-16:0, 2-16:1) [cell envelope]

2856. 1-phosphatidyl-1D-myo-inositol 3,5-bisphosphate (1-16:0, 2-16:1) transport, vacuolar membrane-cell envelope (reversible) (r_3949_REV)
   1-phosphatidyl-1D-myo-inositol 3,5-bisphosphate (1-16:0, 2-16:1) [cell envelope] => 1-phosphatidyl-1D-myo-inositol 3,5-bisphosphate (1-16:0, 2-16:1) [vacuolar membrane]

2857. 1-phosphatidyl-1D-myo-inositol 3,5-bisphosphate (1-16:1, 2-16:1) transport, vacuolar membrane-cytoplasm (r_3655)
   1-phosphatidyl-1D-myo-inositol 3,5-bisphosphate (1-16:1, 2-16:1) [vacuolar membrane] => 1-phosphatidyl-1D-myo-inositol 3,5-bisphosphate (1-16:1, 2-16:1) [cytoplasm]

2858. 1-phosphatidyl-1D-myo-inositol 3,5-bisphosphate (1-16:1, 2-16:1) transport, vacuolar membrane-cytoplasm (reversible) (r_3655_REV)
   1-phosphatidyl-1D-myo-inositol 3,5-bisphosphate (1-16:1, 2-16:1) [cytoplasm] => 1-phosphatidyl-1D-myo-inositol 3,5-bisphosphate (1-16:1, 2-16:1) [vacuolar membrane]

2859. 1-phosphatidyl-1D-myo-inositol 3,5-bisphosphate (1-16:1, 2-16:1) transport, vacuolar membrane-cell envelope (r_3950)
   1-phosphatidyl-1D-myo-inositol 3,5-bisphosphate (1-16:1, 2-16:1) [vacuolar membrane] => 1-phosphatidyl-1D-myo-inositol 3,5-bisphosphate (1-16:1, 2-16:1) [cell envelope]

2860. 1-phosphatidyl-1D-myo-inositol 3,5-bisphosphate (1-16:1, 2-16:1) transport, vacuolar membrane-cell envelope (reversible) (r_3950_REV)
   1-phosphatidyl-1D-myo-inositol 3,5-bisphosphate (1-16:1, 2-16:1) [cell envelope] => 1-phosphatidyl-1D-myo-inositol 3,5-bisphosphate (1-16:1, 2-16:1) [vacuolar membrane]

2861. 1-phosphatidyl-1D-myo-inositol 3,5-bisphosphate (1-18:0, 2-16:1) transport, vacuolar membrane-cytoplasm (r_3656)
   1-phosphatidyl-1D-myo-inositol 3,5-bisphosphate (1-18:0, 2-16:1) [vacuolar membrane] => 1-phosphatidyl-1D-myo-inositol 3,5-bisphosphate (1-18:0, 2-16:1) [cytoplasm]

2862. 1-phosphatidyl-1D-myo-inositol 3,5-bisphosphate (1-18:0, 2-16:1) transport, vacuolar membrane-cytoplasm (reversible) (r_3656_REV)
   1-phosphatidyl-1D-myo-inositol 3,5-bisphosphate (1-18:0, 2-16:1) [cytoplasm] => 1-phosphatidyl-1D-myo-inositol 3,5-bisphosphate (1-18:0, 2-16:1) [vacuolar membrane]

2863. 1-phosphatidyl-1D-myo-inositol 3,5-bisphosphate (1-18:0, 2-16:1) transport, vacuolar membrane-cell envelope (r_3951)
   1-phosphatidyl-1D-myo-inositol 3,5-bisphosphate (1-18:0, 2-16:1) [vacuolar membrane] => 1-phosphatidyl-1D-myo-inositol 3,5-bisphosphate (1-18:0, 2-16:1) [cell envelope]

2864. 1-phosphatidyl-1D-myo-inositol 3,5-bisphosphate (1-18:0, 2-16:1) transport, vacuolar membrane-cell envelope (reversible) (r_3951_REV)
   1-phosphatidyl-1D-myo-inositol 3,5-bisphosphate (1-18:0, 2-16:1) [cell envelope] => 1-phosphatidyl-1D-myo-inositol 3,5-bisphosphate (1-18:0, 2-16:1) [vacuolar membrane]

2865. 1-phosphatidyl-1D-myo-inositol 3,5-bisphosphate (1-18:1, 2-16:1) transport, vacuolar membrane-cytoplasm (r_3657)
   1-phosphatidyl-1D-myo-inositol 3,5-bisphosphate (1-18:1, 2-16:1) [vacuolar membrane] => 1-phosphatidyl-1D-myo-inositol 3,5-bisphosphate (1-18:1, 2-16:1) [cytoplasm]

2866. 1-phosphatidyl-1D-myo-inositol 3,5-bisphosphate (1-18:1, 2-16:1) transport, vacuolar membrane-cytoplasm (reversible) (r_3657_REV)
   1-phosphatidyl-1D-myo-inositol 3,5-bisphosphate (1-18:1, 2-16:1) [cytoplasm] => 1-phosphatidyl-1D-myo-inositol 3,5-bisphosphate (1-18:1, 2-16:1) [vacuolar membrane]

2867. 1-phosphatidyl-1D-myo-inositol 3,5-bisphosphate (1-18:1, 2-16:1) transport, vacuolar membrane-cell envelope (r_3952)
   1-phosphatidyl-1D-myo-inositol 3,5-bisphosphate (1-18:1, 2-16:1) [vacuolar membrane] => 1-phosphatidyl-1D-myo-inositol 3,5-bisphosphate (1-18:1, 2-16:1) [cell envelope]

2868. 1-phosphatidyl-1D-myo-inositol 3,5-bisphosphate (1-18:1, 2-16:1) transport, vacuolar membrane-cell envelope (reversible) (r_3952_REV)
   1-phosphatidyl-1D-myo-inositol 3,5-bisphosphate (1-18:1, 2-16:1) [cell envelope] => 1-phosphatidyl-1D-myo-inositol 3,5-bisphosphate (1-18:1, 2-16:1) [vacuolar membrane]

2869. 1-phosphatidyl-1D-myo-inositol 3,5-bisphosphate (1-16:0, 2-18:1) transport, vacuolar membrane-cytoplasm (r_3658)
   1-phosphatidyl-1D-myo-inositol 3,5-bisphosphate (1-16:0, 2-18:1) [vacuolar membrane] => 1-phosphatidyl-1D-myo-inositol 3,5-bisphosphate (1-16:0, 2-18:1) [cytoplasm]

2870. 1-phosphatidyl-1D-myo-inositol 3,5-bisphosphate (1-16:0, 2-18:1) transport, vacuolar membrane-cytoplasm (reversible) (r_3658_REV)
   1-phosphatidyl-1D-myo-inositol 3,5-bisphosphate (1-16:0, 2-18:1) [cytoplasm] => 1-phosphatidyl-1D-myo-inositol 3,5-bisphosphate (1-16:0, 2-18:1) [vacuolar membrane]

2871. 1-phosphatidyl-1D-myo-inositol 3,5-bisphosphate (1-16:0, 2-18:1) transport, vacuolar membrane-cell envelope (r_3953)
   1-phosphatidyl-1D-myo-inositol 3,5-bisphosphate (1-16:0, 2-18:1) [vacuolar membrane] => 1-phosphatidyl-1D-myo-inositol 3,5-bisphosphate (1-16:0, 2-18:1) [cell envelope]

2872. 1-phosphatidyl-1D-myo-inositol 3,5-bisphosphate (1-16:0, 2-18:1) transport, vacuolar membrane-cell envelope (reversible) (r_3953_REV)
   1-phosphatidyl-1D-myo-inositol 3,5-bisphosphate (1-16:0, 2-18:1) [cell envelope] => 1-phosphatidyl-1D-myo-inositol 3,5-bisphosphate (1-16:0, 2-18:1) [vacuolar membrane]

2873. 1-phosphatidyl-1D-myo-inositol 3,5-bisphosphate (1-16:1, 2-18:1) transport, vacuolar membrane-cytoplasm (r_3659)
   1-phosphatidyl-1D-myo-inositol 3,5-bisphosphate (1-16:1, 2-18:1) [vacuolar membrane] => 1-phosphatidyl-1D-myo-inositol 3,5-bisphosphate (1-16:1, 2-18:1) [cytoplasm]

2874. 1-phosphatidyl-1D-myo-inositol 3,5-bisphosphate (1-16:1, 2-18:1) transport, vacuolar membrane-cytoplasm (reversible) (r_3659_REV)
   1-phosphatidyl-1D-myo-inositol 3,5-bisphosphate (1-16:1, 2-18:1) [cytoplasm] => 1-phosphatidyl-1D-myo-inositol 3,5-bisphosphate (1-16:1, 2-18:1) [vacuolar membrane]

2875. 1-phosphatidyl-1D-myo-inositol 3,5-bisphosphate (1-16:1, 2-18:1) transport, vacuolar membrane-cell envelope (r_3954)
   1-phosphatidyl-1D-myo-inositol 3,5-bisphosphate (1-16:1, 2-18:1) [vacuolar membrane] => 1-phosphatidyl-1D-myo-inositol 3,5-bisphosphate (1-16:1, 2-18:1) [cell envelope]

2876. 1-phosphatidyl-1D-myo-inositol 3,5-bisphosphate (1-16:1, 2-18:1) transport, vacuolar membrane-cell envelope (reversible) (r_3954_REV)
   1-phosphatidyl-1D-myo-inositol 3,5-bisphosphate (1-16:1, 2-18:1) [cell envelope] => 1-phosphatidyl-1D-myo-inositol 3,5-bisphosphate (1-16:1, 2-18:1) [vacuolar membrane]

2877. 1-phosphatidyl-1D-myo-inositol 3,5-bisphosphate (1-18:0, 2-18:1) transport, vacuolar membrane-cytoplasm (r_3660)
   1-phosphatidyl-1D-myo-inositol 3,5-bisphosphate (1-18:0, 2-18:1) [vacuolar membrane] => 1-phosphatidyl-1D-myo-inositol 3,5-bisphosphate (1-18:0, 2-18:1) [cytoplasm]

2878. 1-phosphatidyl-1D-myo-inositol 3,5-bisphosphate (1-18:0, 2-18:1) transport, vacuolar membrane-cytoplasm (reversible) (r_3660_REV)
   1-phosphatidyl-1D-myo-inositol 3,5-bisphosphate (1-18:0, 2-18:1) [cytoplasm] => 1-phosphatidyl-1D-myo-inositol 3,5-bisphosphate (1-18:0, 2-18:1) [vacuolar membrane]

2879. 1-phosphatidyl-1D-myo-inositol 3,5-bisphosphate (1-18:0, 2-18:1) transport, vacuolar membrane-cell envelope (r_3955)
   1-phosphatidyl-1D-myo-inositol 3,5-bisphosphate (1-18:0, 2-18:1) [vacuolar membrane] => 1-phosphatidyl-1D-myo-inositol 3,5-bisphosphate (1-18:0, 2-18:1) [cell envelope]

2880. 1-phosphatidyl-1D-myo-inositol 3,5-bisphosphate (1-18:0, 2-18:1) transport, vacuolar membrane-cell envelope (reversible) (r_3955_REV)
   1-phosphatidyl-1D-myo-inositol 3,5-bisphosphate (1-18:0, 2-18:1) [cell envelope] => 1-phosphatidyl-1D-myo-inositol 3,5-bisphosphate (1-18:0, 2-18:1) [vacuolar membrane]

2881. 1-phosphatidyl-1D-myo-inositol 3,5-bisphosphate (1-18:1, 2-18:1) transport, vacuolar membrane-cytoplasm (r_3661)
   1-phosphatidyl-1D-myo-inositol 3,5-bisphosphate (1-18:1, 2-18:1) [vacuolar membrane] => 1-phosphatidyl-1D-myo-inositol 3,5-bisphosphate (1-18:1, 2-18:1) [cytoplasm]

2882. 1-phosphatidyl-1D-myo-inositol 3,5-bisphosphate (1-18:1, 2-18:1) transport, vacuolar membrane-cytoplasm (reversible) (r_3661_REV)
   1-phosphatidyl-1D-myo-inositol 3,5-bisphosphate (1-18:1, 2-18:1) [cytoplasm] => 1-phosphatidyl-1D-myo-inositol 3,5-bisphosphate (1-18:1, 2-18:1) [vacuolar membrane]

2883. 1-phosphatidyl-1D-myo-inositol 3,5-bisphosphate (1-18:1, 2-18:1) transport, vacuolar membrane-cell envelope (r_3956)
   1-phosphatidyl-1D-myo-inositol 3,5-bisphosphate (1-18:1, 2-18:1) [vacuolar membrane] => 1-phosphatidyl-1D-myo-inositol 3,5-bisphosphate (1-18:1, 2-18:1) [cell envelope]

2884. 1-phosphatidyl-1D-myo-inositol 3,5-bisphosphate (1-18:1, 2-18:1) transport, vacuolar membrane-cell envelope (reversible) (r_3956_REV)
   1-phosphatidyl-1D-myo-inositol 3,5-bisphosphate (1-18:1, 2-18:1) [cell envelope] => 1-phosphatidyl-1D-myo-inositol 3,5-bisphosphate (1-18:1, 2-18:1) [vacuolar membrane]

2885. TAG (1-16:0, 2-16:1, 3-16:0) transport, ER membrane-lipid particle (r_3685)
   triglyceride (1-16:0, 2-16:1, 3-16:0) [endoplasmic reticulum membrane] => triglyceride (1-16:0, 2-16:1, 3-16:0) [lipid particle]

2886. TAG (1-16:0, 2-16:1, 3-16:0) transport, ER membrane-lipid particle (reversible) (r_3685_REV)
   triglyceride (1-16:0, 2-16:1, 3-16:0) [lipid particle] => triglyceride (1-16:0, 2-16:1, 3-16:0) [endoplasmic reticulum membrane]

2887. TAG (1-16:0, 2-16:1, 3-16:1) transport, ER membrane-lipid particle (r_3686)
   triglyceride (1-16:0, 2-16:1, 3-16:1) [endoplasmic reticulum membrane] => triglyceride (1-16:0, 2-16:1, 3-16:1) [lipid particle]

2888. TAG (1-16:0, 2-16:1, 3-16:1) transport, ER membrane-lipid particle (reversible) (r_3686_REV)
   triglyceride (1-16:0, 2-16:1, 3-16:1) [lipid particle] => triglyceride (1-16:0, 2-16:1, 3-16:1) [endoplasmic reticulum membrane]

2889. TAG (1-16:0, 2-16:1, 3-18:0) transport, ER membrane-lipid particle (r_3687)
   triglyceride (1-16:0, 2-16:1, 3-18:0) [endoplasmic reticulum membrane] => triglyceride (1-16:0, 2-16:1, 3-18:0) [lipid particle]

2890. TAG (1-16:0, 2-16:1, 3-18:0) transport, ER membrane-lipid particle (reversible) (r_3687_REV)
   triglyceride (1-16:0, 2-16:1, 3-18:0) [lipid particle] => triglyceride (1-16:0, 2-16:1, 3-18:0) [endoplasmic reticulum membrane]

2891. TAG (1-16:0, 2-16:1, 3-18:1) transport, ER membrane-lipid particle (r_3688)
   triglyceride (1-16:0, 2-16:1, 3-18:1) [endoplasmic reticulum membrane] => triglyceride (1-16:0, 2-16:1, 3-18:1) [lipid particle]

2892. TAG (1-16:0, 2-16:1, 3-18:1) transport, ER membrane-lipid particle (reversible) (r_3688_REV)
   triglyceride (1-16:0, 2-16:1, 3-18:1) [lipid particle] => triglyceride (1-16:0, 2-16:1, 3-18:1) [endoplasmic reticulum membrane]

2893. TAG (1-16:1, 2-16:1, 3-16:0) transport, ER membrane-lipid particle (r_3689)
   triglyceride (1-16:1, 2-16:1, 3-16:0) [endoplasmic reticulum membrane] => triglyceride (1-16:1, 2-16:1, 3-16:0) [lipid particle]

2894. TAG (1-16:1, 2-16:1, 3-16:0) transport, ER membrane-lipid particle (reversible) (r_3689_REV)
   triglyceride (1-16:1, 2-16:1, 3-16:0) [lipid particle] => triglyceride (1-16:1, 2-16:1, 3-16:0) [endoplasmic reticulum membrane]

2895. TAG (1-16:1, 2-16:1, 3-16:1) transport, ER membrane-lipid particle (r_3690)
   triglyceride (1-16:1, 2-16:1, 3-16:1) [endoplasmic reticulum membrane] => triglyceride (1-16:1, 2-16:1, 3-16:1) [lipid particle]

2896. TAG (1-16:1, 2-16:1, 3-16:1) transport, ER membrane-lipid particle (reversible) (r_3690_REV)
   triglyceride (1-16:1, 2-16:1, 3-16:1) [lipid particle] => triglyceride (1-16:1, 2-16:1, 3-16:1) [endoplasmic reticulum membrane]

2897. TAG (1-16:1, 2-16:1, 3-18:0) transport, ER membrane-lipid particle (r_3691)
   triglyceride (1-16:1, 2-16:1, 3-18:0) [endoplasmic reticulum membrane] => triglyceride (1-16:1, 2-16:1, 3-18:0) [lipid particle]

2898. TAG (1-16:1, 2-16:1, 3-18:0) transport, ER membrane-lipid particle (reversible) (r_3691_REV)
   triglyceride (1-16:1, 2-16:1, 3-18:0) [lipid particle] => triglyceride (1-16:1, 2-16:1, 3-18:0) [endoplasmic reticulum membrane]

2899. TAG (1-16:1, 2-16:1, 3-18:1) transport, ER membrane-lipid particle (r_3692)
   triglyceride (1-16:1, 2-16:1, 3-18:1) [endoplasmic reticulum membrane] => triglyceride (1-16:1, 2-16:1, 3-18:1) [lipid particle]

2900. TAG (1-16:1, 2-16:1, 3-18:1) transport, ER membrane-lipid particle (reversible) (r_3692_REV)
   triglyceride (1-16:1, 2-16:1, 3-18:1) [lipid particle] => triglyceride (1-16:1, 2-16:1, 3-18:1) [endoplasmic reticulum membrane]

2901. TAG (1-18:0, 2-16:1, 3-16:0) transport, ER membrane-lipid particle (r_3693)
   triglyceride (1-18:0, 2-16:1, 3-16:0) [endoplasmic reticulum membrane] => triglyceride (1-18:0, 2-16:1, 3-16:0) [lipid particle]

2902. TAG (1-18:0, 2-16:1, 3-16:0) transport, ER membrane-lipid particle (reversible) (r_3693_REV)
   triglyceride (1-18:0, 2-16:1, 3-16:0) [lipid particle] => triglyceride (1-18:0, 2-16:1, 3-16:0) [endoplasmic reticulum membrane]

2903. TAG (1-18:0, 2-16:1, 3-16:1) transport, ER membrane-lipid particle (r_3694)
   triglyceride (1-18:0, 2-16:1, 3-16:1) [endoplasmic reticulum membrane] => triglyceride (1-18:0, 2-16:1, 3-16:1) [lipid particle]

2904. TAG (1-18:0, 2-16:1, 3-16:1) transport, ER membrane-lipid particle (reversible) (r_3694_REV)
   triglyceride (1-18:0, 2-16:1, 3-16:1) [lipid particle] => triglyceride (1-18:0, 2-16:1, 3-16:1) [endoplasmic reticulum membrane]

2905. TAG (1-18:0, 2-16:1, 3-18:0) transport, ER membrane-lipid particle (r_3695)
   triglyceride (1-18:0, 2-16:1, 3-18:0) [endoplasmic reticulum membrane] => triglyceride (1-18:0, 2-16:1, 3-18:0) [lipid particle]

2906. TAG (1-18:0, 2-16:1, 3-18:0) transport, ER membrane-lipid particle (reversible) (r_3695_REV)
   triglyceride (1-18:0, 2-16:1, 3-18:0) [lipid particle] => triglyceride (1-18:0, 2-16:1, 3-18:0) [endoplasmic reticulum membrane]

2907. TAG (1-18:0, 2-16:1, 3-18:1) transport, ER membrane-lipid particle (r_3696)
   triglyceride (1-18:0, 2-16:1, 3-18:1) [endoplasmic reticulum membrane] => triglyceride (1-18:0, 2-16:1, 3-18:1) [lipid particle]

2908. TAG (1-18:0, 2-16:1, 3-18:1) transport, ER membrane-lipid particle (reversible) (r_3696_REV)
   triglyceride (1-18:0, 2-16:1, 3-18:1) [lipid particle] => triglyceride (1-18:0, 2-16:1, 3-18:1) [endoplasmic reticulum membrane]

2909. TAG (1-18:1, 2-16:1, 3-16:0) transport, ER membrane-lipid particle (r_3697)
   triglyceride (1-18:1, 2-16:1, 3-16:0) [endoplasmic reticulum membrane] => triglyceride (1-18:1, 2-16:1, 3-16:0) [lipid particle]

2910. TAG (1-18:1, 2-16:1, 3-16:0) transport, ER membrane-lipid particle (reversible) (r_3697_REV)
   triglyceride (1-18:1, 2-16:1, 3-16:0) [lipid particle] => triglyceride (1-18:1, 2-16:1, 3-16:0) [endoplasmic reticulum membrane]

2911. TAG (1-18:1, 2-16:1, 3-16:1) transport, ER membrane-lipid particle (r_3698)
   triglyceride (1-18:1, 2-16:1, 3-16:1) [endoplasmic reticulum membrane] => triglyceride (1-18:1, 2-16:1, 3-16:1) [lipid particle]

2912. TAG (1-18:1, 2-16:1, 3-16:1) transport, ER membrane-lipid particle (reversible) (r_3698_REV)
   triglyceride (1-18:1, 2-16:1, 3-16:1) [lipid particle] => triglyceride (1-18:1, 2-16:1, 3-16:1) [endoplasmic reticulum membrane]

2913. TAG (1-18:1, 2-16:1, 3-18:0) transport, ER membrane-lipid particle (r_3699)
   triglyceride (1-18:1, 2-16:1, 3-18:0) [endoplasmic reticulum membrane] => triglyceride (1-18:1, 2-16:1, 3-18:0) [lipid particle]

2914. TAG (1-18:1, 2-16:1, 3-18:0) transport, ER membrane-lipid particle (reversible) (r_3699_REV)
   triglyceride (1-18:1, 2-16:1, 3-18:0) [lipid particle] => triglyceride (1-18:1, 2-16:1, 3-18:0) [endoplasmic reticulum membrane]

2915. TAG (1-18:1, 2-16:1, 3-18:1) transport, ER membrane-lipid particle (r_3700)
   triglyceride (1-18:1, 2-16:1, 3-18:1) [endoplasmic reticulum membrane] => triglyceride (1-18:1, 2-16:1, 3-18:1) [lipid particle]

2916. TAG (1-18:1, 2-16:1, 3-18:1) transport, ER membrane-lipid particle (reversible) (r_3700_REV)
   triglyceride (1-18:1, 2-16:1, 3-18:1) [lipid particle] => triglyceride (1-18:1, 2-16:1, 3-18:1) [endoplasmic reticulum membrane]

2917. TAG (1-16:0, 2-18:1, 3-16:0) transport, ER membrane-lipid particle (r_3701)
   triglyceride (1-16:0, 2-18:1, 3-16:0) [endoplasmic reticulum membrane] => triglyceride (1-16:0, 2-18:1, 3-16:0) [lipid particle]

2918. TAG (1-16:0, 2-18:1, 3-16:0) transport, ER membrane-lipid particle (reversible) (r_3701_REV)
   triglyceride (1-16:0, 2-18:1, 3-16:0) [lipid particle] => triglyceride (1-16:0, 2-18:1, 3-16:0) [endoplasmic reticulum membrane]

2919. TAG (1-16:0, 2-18:1, 3-16:1) transport, ER membrane-lipid particle (r_3702)
   triglyceride (1-16:0, 2-18:1, 3-16:1) [endoplasmic reticulum membrane] => triglyceride (1-16:0, 2-18:1, 3-16:1) [lipid particle]

2920. TAG (1-16:0, 2-18:1, 3-16:1) transport, ER membrane-lipid particle (reversible) (r_3702_REV)
   triglyceride (1-16:0, 2-18:1, 3-16:1) [lipid particle] => triglyceride (1-16:0, 2-18:1, 3-16:1) [endoplasmic reticulum membrane]

2921. TAG (1-16:0, 2-18:1, 3-18:0) transport, ER membrane-lipid particle (r_3703)
   triglyceride (1-16:0, 2-18:1, 3-18:0) [endoplasmic reticulum membrane] => triglyceride (1-16:0, 2-18:1, 3-18:0) [lipid particle]

2922. TAG (1-16:0, 2-18:1, 3-18:0) transport, ER membrane-lipid particle (reversible) (r_3703_REV)
   triglyceride (1-16:0, 2-18:1, 3-18:0) [lipid particle] => triglyceride (1-16:0, 2-18:1, 3-18:0) [endoplasmic reticulum membrane]

2923. TAG (1-16:0, 2-18:1, 3-18:1) transport, ER membrane-lipid particle (r_3704)
   triglyceride (1-16:0, 2-18:1, 3-18:1) [endoplasmic reticulum membrane] => triglyceride (1-16:0, 2-18:1, 3-18:1) [lipid particle]

2924. TAG (1-16:0, 2-18:1, 3-18:1) transport, ER membrane-lipid particle (reversible) (r_3704_REV)
   triglyceride (1-16:0, 2-18:1, 3-18:1) [lipid particle] => triglyceride (1-16:0, 2-18:1, 3-18:1) [endoplasmic reticulum membrane]

2925. TAG (1-16:1, 2-18:1, 3-16:0) transport, ER membrane-lipid particle (r_3705)
   triglyceride (1-16:1, 2-18:1, 3-16:0) [endoplasmic reticulum membrane] => triglyceride (1-16:1, 2-18:1, 3-16:0) [lipid particle]

2926. TAG (1-16:1, 2-18:1, 3-16:0) transport, ER membrane-lipid particle (reversible) (r_3705_REV)
   triglyceride (1-16:1, 2-18:1, 3-16:0) [lipid particle] => triglyceride (1-16:1, 2-18:1, 3-16:0) [endoplasmic reticulum membrane]

2927. TAG (1-16:1, 2-18:1, 3-16:1) transport, ER membrane-lipid particle (r_3706)
   triglyceride (1-16:1, 2-18:1, 3-16:1) [endoplasmic reticulum membrane] => triglyceride (1-16:1, 2-18:1, 3-16:1) [lipid particle]

2928. TAG (1-16:1, 2-18:1, 3-16:1) transport, ER membrane-lipid particle (reversible) (r_3706_REV)
   triglyceride (1-16:1, 2-18:1, 3-16:1) [lipid particle] => triglyceride (1-16:1, 2-18:1, 3-16:1) [endoplasmic reticulum membrane]

2929. TAG (1-16:1, 2-18:1, 3-18:0) transport, ER membrane-lipid particle (r_3707)
   triglyceride (1-16:1, 2-18:1, 3-18:0) [endoplasmic reticulum membrane] => triglyceride (1-16:1, 2-18:1, 3-18:0) [lipid particle]

2930. TAG (1-16:1, 2-18:1, 3-18:0) transport, ER membrane-lipid particle (reversible) (r_3707_REV)
   triglyceride (1-16:1, 2-18:1, 3-18:0) [lipid particle] => triglyceride (1-16:1, 2-18:1, 3-18:0) [endoplasmic reticulum membrane]

2931. TAG (1-16:1, 2-18:1, 3-18:1) transport, ER membrane-lipid particle (r_3708)
   triglyceride (1-16:1, 2-18:1, 3-18:1) [endoplasmic reticulum membrane] => triglyceride (1-16:1, 2-18:1, 3-18:1) [lipid particle]

2932. TAG (1-16:1, 2-18:1, 3-18:1) transport, ER membrane-lipid particle (reversible) (r_3708_REV)
   triglyceride (1-16:1, 2-18:1, 3-18:1) [lipid particle] => triglyceride (1-16:1, 2-18:1, 3-18:1) [endoplasmic reticulum membrane]

2933. TAG (1-18:0, 2-18:1, 3-16:0) transport, ER membrane-lipid particle (r_3709)
   triglyceride (1-18:0, 2-18:1, 3-16:0) [endoplasmic reticulum membrane] => triglyceride (1-18:0, 2-18:1, 3-16:0) [lipid particle]

2934. TAG (1-18:0, 2-18:1, 3-16:0) transport, ER membrane-lipid particle (reversible) (r_3709_REV)
   triglyceride (1-18:0, 2-18:1, 3-16:0) [lipid particle] => triglyceride (1-18:0, 2-18:1, 3-16:0) [endoplasmic reticulum membrane]

2935. TAG (1-18:0, 2-18:1, 3-16:1) transport, ER membrane-lipid particle (r_3710)
   triglyceride (1-18:0, 2-18:1, 3-16:1) [endoplasmic reticulum membrane] => triglyceride (1-18:0, 2-18:1, 3-16:1) [lipid particle]

2936. TAG (1-18:0, 2-18:1, 3-16:1) transport, ER membrane-lipid particle (reversible) (r_3710_REV)
   triglyceride (1-18:0, 2-18:1, 3-16:1) [lipid particle] => triglyceride (1-18:0, 2-18:1, 3-16:1) [endoplasmic reticulum membrane]

2937. TAG (1-18:0, 2-18:1, 3-18:0) transport, ER membrane-lipid particle (r_3711)
   triglyceride (1-18:0, 2-18:1, 3-18:0) [endoplasmic reticulum membrane] => triglyceride (1-18:0, 2-18:1, 3-18:0) [lipid particle]

2938. TAG (1-18:0, 2-18:1, 3-18:0) transport, ER membrane-lipid particle (reversible) (r_3711_REV)
   triglyceride (1-18:0, 2-18:1, 3-18:0) [lipid particle] => triglyceride (1-18:0, 2-18:1, 3-18:0) [endoplasmic reticulum membrane]

2939. TAG (1-18:0, 2-18:1, 3-18:1) transport, ER membrane-lipid particle (r_3712)
   triglyceride (1-18:0, 2-18:1, 3-18:1) [endoplasmic reticulum membrane] => triglyceride (1-18:0, 2-18:1, 3-18:1) [lipid particle]

2940. TAG (1-18:0, 2-18:1, 3-18:1) transport, ER membrane-lipid particle (reversible) (r_3712_REV)
   triglyceride (1-18:0, 2-18:1, 3-18:1) [lipid particle] => triglyceride (1-18:0, 2-18:1, 3-18:1) [endoplasmic reticulum membrane]

2941. TAG (1-18:1, 2-18:1, 3-16:0) transport, ER membrane-lipid particle (r_3713)
   triglyceride (1-18:1, 2-18:1, 3-16:0) [endoplasmic reticulum membrane] => triglyceride (1-18:1, 2-18:1, 3-16:0) [lipid particle]

2942. TAG (1-18:1, 2-18:1, 3-16:0) transport, ER membrane-lipid particle (reversible) (r_3713_REV)
   triglyceride (1-18:1, 2-18:1, 3-16:0) [lipid particle] => triglyceride (1-18:1, 2-18:1, 3-16:0) [endoplasmic reticulum membrane]

2943. TAG (1-18:1, 2-18:1, 3-16:1) transport, ER membrane-lipid particle (r_3714)
   triglyceride (1-18:1, 2-18:1, 3-16:1) [endoplasmic reticulum membrane] => triglyceride (1-18:1, 2-18:1, 3-16:1) [lipid particle]

2944. TAG (1-18:1, 2-18:1, 3-16:1) transport, ER membrane-lipid particle (reversible) (r_3714_REV)
   triglyceride (1-18:1, 2-18:1, 3-16:1) [lipid particle] => triglyceride (1-18:1, 2-18:1, 3-16:1) [endoplasmic reticulum membrane]

2945. TAG (1-18:1, 2-18:1, 3-18:0) transport, ER membrane-lipid particle (r_3715)
   triglyceride (1-18:1, 2-18:1, 3-18:0) [endoplasmic reticulum membrane] => triglyceride (1-18:1, 2-18:1, 3-18:0) [lipid particle]

2946. TAG (1-18:1, 2-18:1, 3-18:0) transport, ER membrane-lipid particle (reversible) (r_3715_REV)
   triglyceride (1-18:1, 2-18:1, 3-18:0) [lipid particle] => triglyceride (1-18:1, 2-18:1, 3-18:0) [endoplasmic reticulum membrane]

2947. TAG (1-18:1, 2-18:1, 3-18:1) transport, ER membrane-lipid particle (r_3716)
   triglyceride (1-18:1, 2-18:1, 3-18:1) [endoplasmic reticulum membrane] => triglyceride (1-18:1, 2-18:1, 3-18:1) [lipid particle]

2948. TAG (1-18:1, 2-18:1, 3-18:1) transport, ER membrane-lipid particle (reversible) (r_3716_REV)
   triglyceride (1-18:1, 2-18:1, 3-18:1) [lipid particle] => triglyceride (1-18:1, 2-18:1, 3-18:1) [endoplasmic reticulum membrane]

2949. ergosteryl palmitoleate transport, ER membrane-lipid particle (r_3721)
   ergosteryl palmitoleate [endoplasmic reticulum membrane] => ergosteryl palmitoleate [lipid particle]

2950. ergosteryl palmitoleate transport, ER membrane-lipid particle (reversible) (r_3721_REV)
   ergosteryl palmitoleate [lipid particle] => ergosteryl palmitoleate [endoplasmic reticulum membrane]